Exchange and demand reactions in Lactiplantibacillus plantarum
Subsystem of Lactobacillus plantarum strain 43-3 (Tjmoutinho/Lactobacillus), a genome-scale metabolic model of Lactiplantibacillus plantarum. It holds 99 reactions.

Boundary reactions, extracellular, both ways: H+; L-methionine R-oxide; Pb; Glycine; L-alanylglycine; ala-L-Thr-L; ala-L-glu-L; Salicin; Cd2+; GLUM; D-Fructose; Glycerol-3-phosphate; H2O; L-Glutamate; Na+; Cu2+; D-Mannitol; Cys-Gly; GLCN; NH3; Fe2+; Maltose; Glycerol; Gly-Met; Phosphate; L-Methionine; Choline sulfate; Zn2+; Choline; ala-L-asp-L; Sucrose; Dulcose; Gly-Phe; D-Serine; L-Serine; Xylose; Ferrichrome; D-Methionine; N-Acetyl-D-glucosamine; Butyro-betaine; Gly-Cys; Ursin; XAN; Gly-Gln; Allantoin; Riboflavin; Sorbitol; D-Alanine; L-Malate; 2-Oxoglutarate; Cytosine; Mg; D-Mannose; Thiamin; L-Lactate; L-Lysine; BET; Gly-Tyr; fe3; Mn2+; Co2+; ARSENOBETAINE; L-Methionine S-oxide; Hg2+; Ala-Leu; gly-asp-L; D-Glucose; TRHL; D-Ribose; HYXN; crotonobetaine; gly-pro-L; Gly-Leu; BIOT; O2; gly-glu-L; Ala-Gln; Uracil; L-Glutamine; met-L-ala-L; gly-asn-L; K+; Ala-His; CELB; CO2; L-Isoleucine; L-Valine; Ca2+; Heme; PAN; Cl-; Spermidine; Folate; Sulfate; ocdca; Lanosterol; Nicotinamide ribonucleotide; Menaquinone 7.

Boundary reactions, cytosol, both ways: Biomass.